One subsystem of AGORA 1.03 Clostridium sp M62/1, a genome-scale metabolic model of Clostridium sp M62/1: 3 reactions and 2 genes.

1. prephenate dehydrogenase, EC 1.3.1.12
   NAD+ + Prephenate => 3-(4-hydroxyphenyl)pyruvate + CO2 + NADH  (cytosol)
   Genes: 411486.3.peg.3496

2. Tyrosine Transaminase, EC 2.6.1.1, 2.6.1.5, 2.6.1.57
   2-Oxoglutarate + L-tyrosine <=> 3-(4-hydroxyphenyl)pyruvate + L-glutamate(1-)  (cytosol)
   Genes: 411486.3.peg.3308

3. PrephenateNADP+ oxidoreductase(decarboxylating), EC 1.3.1.13
   NADP+ + Prephenate => 3-(4-hydroxyphenyl)pyruvate + CO2 + NADPH  (cytosol)
   Genes: 411486.3.peg.3496

Subsystem: Tyrosine metabolism